One subsystem of AGORA2 Staphylococcus aureus HI010, a genome-scale metabolic model of Staphylococcus aureus HI010, version 2.01: 9 reactions and 14 genes.

- 2 Acetyl-CoA <=> Acetoacetyl-CoA + CoA in the cytosol. Acetyl Coenzyme A C-Acetyltransferase (EC 2.3.1.9), encoded by (SUU_RS09180 or SUU_RS08545 or SUU_RS10225) or (SUU_RS10225 or SUU_RS09180).
- chorismate + L-glutamine => anthranilate + L-glutamate + H+ + Pyruvate in the cytosol. anthranilate synthase (EC 4.1.3.27), encoded by 1156995.3.1964_1.peg or 1156995.3.1965_2.peg.
- anthranilate + 5-Phospho-alpha-D-ribose 1-diphosphate => Diphosphate + N-(5-Phospho-D-ribosyl)anthranilate in the cytosol. anthranilate phosphoribosyltransferase (EC 2.4.2.18), encoded by 1156995.3.1966_5.peg.
- N-(5-Phospho-D-ribosyl)anthranilate <=> 1-(2-Carboxyphenylamino)-1-deoxy-D-ribulose 5-phosphate in the cytosol. phosphoribosylanthranilate isomerase (EC 5.3.1.24), encoded by 1156995.3.1968_6.peg.
- 1-(2-Carboxyphenylamino)-1-deoxy-D-ribulose 5-phosphate + H+ => C-(3-Indolyl)-glycerol 3-phosphate + CO2 + H2O in the cytosol. indole-3-glycerol-phosphate synthase (EC 4.1.1.48), encoded by 1156995.3.1967_9.peg.
- C-(3-Indolyl)-glycerol 3-phosphate + L-serine => Glyceraldehyde 3-phosphate + H2O + L-tryptophan in the cytosol. tryptophan synthase (indoleglycerol phosphate) (EC 4.2.1.20), encoded by 1156995.3.1969_11.peg or 1156995.3.1970_10.peg.
- C-(3-Indolyl)-glycerol 3-phosphate <=> Glyceraldehyde 3-phosphate + Indole in the cytosol. (1S,2R)-1-C-(indol-3-yl)glycerol 3-phosphate (EC 4.2.1.20), encoded by SUU_RS13920 and SUU_RS13915.
- Indole + L-serine => H2O + L-tryptophan in the cytosol. tryptophan synthase (indole) (EC 4.2.1.122, 4.2.1.20), encoded by SUU_RS13920 and SUU_RS13915.
- chorismate + Ammonium => anthranilate + H2O + H+ + Pyruvate in the cytosol. anthranilate synthase 2 (EC 4.1.3.27), encoded by SUU_RS13890 and SUU_RS13895.

Genes: SUU_RS09180, SUU_RS08545, SUU_RS10225, 1156995.3.1966_5.peg, 1156995.3.1964_1.peg, 1156995.3.1965_2.peg, SUU_RS13890, SUU_RS13895, 1156995.3.1967_9.peg, 1156995.3.1968_6.peg, 1156995.3.1969_11.peg, 1156995.3.1970_10.peg, SUU_RS13920, SUU_RS13915

Subsystem: Tryptophan metabolism